One subsystem of SRR9206036.asm1 (Gibbons-Lab/2021_microbiome_course_data), a genome-scale metabolic model of an organism or community that the file does not name: 6 reactions and 4 genes.
The model file names no subsystems; reactions are grouped by the subsystem or pathway that their identifiers have in BiGG, VMH, KEGG or MetaCyc, so a group may be only a fragment of its pathway.

1. Aldehyde dehydrogenase  pentanal  NAD, EC 1.2.1.19, 1.2.1.24, 1.2.1.3
   H2O + NAD+ + Pentanal => 2 H+ + NADH + Pentanoate  (cytosol)

2. FORAMD, EC 3.5.1.49
   Formamide + H2O => Formate + Ammonium  (cytosol)

3. Inositol catabolic reactions  lumped
   2-Inosose + ATP => ADP + Dihydroxyacetone phosphate + 2 H+ + Malonate semialdehyde  (cytosol)
   Genes: k141_9_147

4. Alpha N arabinofuranosidase
   Alpha L Arabinan + 3 H2O => 3 L-Arabinose  (extracellular space)
   Genes: k141_34_21

5. B phosphoglucomutase, EC 5.4.2.6
   Beta D glucose 6 phosphate <=> Beta D Glucose 1 phosphate  (cytosol)
   Genes: k141_46_20

6. Succinate dehydrogenase
   FADH2 [cytosol] + 2 H+ [extracellular space] + Menaquinone 7 [cytosol] => FAD [cytosol] + 2 H+ [cytosol] + Menaquinol 7 [cytosol]
   Genes: k141_21_105

Genes: k141_9_147, k141_34_21, k141_46_20, k141_21_105

Subsystem: Carbohydrates and related molecules